2015_08_10_model (marichards/methanococcus): Transport
Organism: an organism or community that the file does not name
54 reactions and 71 genes.

1. Orthophosphate-ABC transport, EC 3.6.3.27, 3.A.1.7.-, 7.3.2.1
   H2O [cytosol] + ATP [cytosol] + Phosphate [extracellular space] => H [cytosol] + 2 Phosphate [cytosol] + ADP [cytosol]
   Genes: mmp1098 and (mmp0345 or mmp1095) and mmp1097 and mmp1096 and mmp1099

2. potassium transport out via proton antiport, EC 2.A.37.-.-
   H [extracellular space] + K [cytosol] <=> H [cytosol] + K [extracellular space]
   Genes: mmp0027 or mmp0484 or mmp1430 or mmp1599

3. Nitrate-ABC transport, EC 3.6.3.26, 7.3.2.e
   H2O [cytosol] + ATP [cytosol] + Nitrate [extracellular space] => H [cytosol] + Phosphate [cytosol] + ADP [cytosol] + Nitrate [cytosol]
   Genes: mmp1260 or mmp1197 or mmp1198

4. Na+:proline symport
   Na [extracellular space] + L-Proline [extracellular space] <=> Na [cytosol] + L-Proline [cytosol]
   Genes: (mmp1700 or mmp0220) or mmp0221

5. PIt8, EC 2.A.58.-.-
   Phosphate [extracellular space] + 3 Na [extracellular space] <=> Phosphate [cytosol] + 3 Na [cytosol]
   Genes: mmp0666

6. Proton sodium antiport
   2 H [cytosol] + Na [extracellular space] <=> 2 H [extracellular space] + Na [cytosol]
   Genes: mmp0100 or mmp0587 or mmp0679 or mmp0707 or mmp0864

7. L-Alanine permease
   Na [extracellular space] + L-Alanine [extracellular space] <=> L-Alanine [cytosol] + Na [cytosol]
   Genes: mmp1511

8. D-Alanine permease
   Na [extracellular space] + D-Alanine [extracellular space] <=> D-Alanine [cytosol] + Na [cytosol]
   Genes: mmp1511

9. L-Proline-ABC transport, EC 3.6.3.22
   H2O [cytosol] + ATP [cytosol] + L-Proline [extracellular space] => H [cytosol] + Phosphate [cytosol] + ADP [cytosol] + L-Proline [cytosol]
   Genes: mmp0866 or mmp0867 or mmp0868

10. Taurine-ABC transport, EC 3.6.3.36, 3.A.1.17.-
   H2O [cytosol] + ATP [cytosol] + Taurine [extracellular space] => H [cytosol] + Phosphate [cytosol] + ADP [cytosol] + Taurine [cytosol]
   Genes: mmp1260 or mmp1197 or mmp1198

11. L-Glutamine-ABC transport, EC 3.6.3.21, 7.4.2.1
   H2O [cytosol] + ATP [cytosol] + L-Glutamine [extracellular space] => H [cytosol] + Phosphate [cytosol] + ADP [cytosol] + L-Glutamine [cytosol]
   Genes: mmp1224 or mmp0229 or mmp0455

12. Betaine-ABC transport, EC 3.A.1.12.-
   H2O [cytosol] + ATP [cytosol] + BET [extracellular space] => H [cytosol] + Phosphate [cytosol] + ADP [cytosol] + BET [cytosol]
   Genes: mmp0866 or mmp0867 or mmp0868

13. Hypoxanthine ion-coupled transport
   H [extracellular space] + HYXN [extracellular space] <=> H [cytosol] + HYXN [cytosol]
   Genes: mmp0681 or mmp0689

14. iron (II) transport via ABC system
   H2O [cytosol] + ATP [cytosol] + Fe2 [extracellular space] => H [cytosol] + Phosphate [cytosol] + ADP [cytosol] + Fe2 [cytosol]
   Genes: mmp0630

15. chlorideion transport out via diffusion
   Cl- [extracellular space] <=> Cl- [cytosol]

16. formate transport in via proton symport
   H [extracellular space] + Formate [extracellular space] <=> H [cytosol] + Formate [cytosol]
   Genes: mmp1301

17. cytosine transport in via proton symport
   H [extracellular space] + Cytosine [extracellular space] <=> H [cytosol] + Cytosine [cytosol]
   Genes: mmp0789

18. Uracil ion-coupled transport, EC 2.A.40.-.-
   H [extracellular space] + Uracil [extracellular space] <=> H [cytosol] + Uracil [cytosol]
   Genes: mmp0681 or mmp0689

19. cobalt transport in/out via permease (no H+)
   Co2 [cytosol] <=> Co2 [extracellular space]
   Genes: mmp0711 or mmp1108

20. Thiamin-ABC transport, EC 7.6.2.p
   H2O [cytosol] + ATP [cytosol] + Thiamin [extracellular space] => H [cytosol] + Phosphate [cytosol] + ADP [cytosol] + Thiamin [cytosol]
   Genes: mmp0110 or mmp1518

21. Urea transport via facilitate diffusion
   Urea [extracellular space] <=> Urea [cytosol]

22. Fe3+-ABC transport, EC 3.6.3.30, 7.2.2.e
   H2O [cytosol] + ATP [cytosol] + fe3 [extracellular space] => H [cytosol] + Phosphate [cytosol] + ADP [cytosol] + fe3 [cytosol]
   Genes: (mmp0108 and mmp0109 and mmp0110) or (mmp0196 and mmp0197 and mmp0198) or (mmp1181 and mmp1182 and mmp1183)

23. H2Ot5
   H2O [cytosol] => H2O [extracellular space]

24. CO2 transport via diffusion
   CO2 [extracellular space] <=> CO2 [cytosol]

25. zinc transport out via ABC system, EC 3.6.3.5, 7.2.2.j
   H [cytosol] + Phosphate [cytosol] + ADP [cytosol] + Zn2 [extracellular space] => H2O [cytosol] + ATP [cytosol] + Zn2 [cytosol]

26. Fatty acid permease
   ddca [extracellular space] => ddca [cytosol]

27. NMN permease
   Nicotinamide_ribonucleotide [extracellular space] => Nicotinamide_ribonucleotide [cytosol]

28. Copper transport via ABC system
   H2O [cytosol] + ATP [cytosol] + Cu2 [extracellular space] => H [cytosol] + Phosphate [cytosol] + ADP [cytosol] + Cu2 [cytosol]
   Genes: mmp1165 or mmp1641

29. spermine irreversible uniport
   Spermine [extracellular space] => Spermine [cytosol]

30. manganese transport in via proton symport, EC 2.A.55.-.-
   H [extracellular space] + Mn2 [extracellular space] => H [cytosol] + Mn2 [cytosol]

31. calcium efflux  via ABC system, EC 3.6.3.-, 3.6.3.8, 7.2.2.h
   H [cytosol] + Phosphate [cytosol] + ADP [cytosol] + Ca2 [extracellular space] => H2O [cytosol] + ATP [cytosol] + Ca2 [cytosol]
   Genes: mmp0510 or mmp0720

32. Dephospho-CoA transporter
   2 H [extracellular space] + Dephospho-CoA [extracellular space] => 2 H [cytosol] + Dephospho-CoA [cytosol]

33. Octadecenoate (n-C18:1) transport in via uniport
   octadecenoate [extracellular space] => octadecenoate [cytosol]

34. Cobinamide transport via ABC system, EC 7.6.2.g
   H2O [cytosol] + ATP [cytosol] + Cobinamide [extracellular space] => H [cytosol] + Phosphate [cytosol] + ADP [cytosol] + Cobinamide [cytosol]

35. Octadecanoate transport via proton symport
   H [extracellular space] + Octadecanoate (n-C18:0) [extracellular space] => H [cytosol] + Octadecanoate (n-C18:0) [cytosol]

36. oxidized glutathione irreversible uniport
   Oxidized_glutathione [extracellular space] => Oxidized_glutathione [cytosol]

37. Tetradecanoate transport via proton symport
   H [extracellular space] + Myristic_acid [extracellular space] => H [cytosol] + Myristic_acid [cytosol]

38. Ammonia transport via diffusion
   NH3 [extracellular space] => NH3 [cytosol]
   Genes: mmp0068 and mmp0065

39. Acetate transport
   Acetate [extracellular space] <=> Acetate [cytosol]

40. Nitrogen exchange, diffusion
   N2 [extracellular space] <=> N2 [cytosol]

41. h2s transport (diffusion)
   H2S [extracellular space] <=> H2S [cytosol]

42. Nickel-ABC transport, EC 3.6.3.24, 7.2.2.i
   H2O [cytosol] + ATP [cytosol] + Ni2 [extracellular space] => H [cytosol] + Phosphate [cytosol] + ADP [cytosol] + Ni2 [cytosol]

43. CO transporter via diffusion
   CO [cytosol] <=> CO [extracellular space]

44. ATP-Dependent Molybdenum transport
   H2O [cytosol] + ATP [cytosol] + Molybdenum [extracellular space] <=> H [cytosol] + Phosphate [cytosol] + ADP [cytosol] + Molybdenum [cytosol]
   Genes: (mmp0205 and mmp0206 and mmp0207) or (mmp0504 and mmp0505 and mmp0506) or (mmp0514 and mmp0515 and mmp0516) or (mmp1650 and mmp1651 and mmp1652)

45. Tetrasaccharide flippase
   Lipid_tetrasaccharide_Thr [cytosol] <=> Lipid_tetrasaccharide_Thr [extracellular space]

46. indole-3-acetate transport via proton symport
   H [cytosol] + Indoleacetate [cytosol] <=> H [extracellular space] + Indoleacetate [extracellular space]

47. Hydroxyphenylacetate transport via proton symport
   H [extracellular space] + 4-Hydroxyphenylacetate [extracellular space] <=> H [cytosol] + 4-Hydroxyphenylacetate [cytosol]

48. Phenylacetate transport via proton symport
   H [extracellular space] + PACT [extracellular space] <=> H [cytosol] + PACT [cytosol]

49. Cobalt-ABC transport
   H2O [cytosol] + ATP [cytosol] + Co2 [extracellular space] => H [cytosol] + Phosphate [cytosol] + ADP [cytosol] + Co2 [cytosol]
   Genes: (mmp0888 and mmp0886) or (mmp1482 and mmp1483 and mmp1484)

50. calcium transport via ABC system, EC 3.6.3.-
   H2O [cytosol] + ATP [cytosol] + Ca2 [extracellular space] => H [cytosol] + Phosphate [cytosol] + ADP [cytosol] + Ca2 [cytosol]
   Genes: mmp0520 or mmp0710

51. Hydrogen transport via diffusion
   H2 [extracellular space] <=> H2 [cytosol]

52. Methane transport via diffusion
   Methane [extracellular space] <=> Methane [cytosol]

53. magnesium transport in/out via permease (no H+), EC 1.A.35.-.-
   Mg [cytosol] <=> Mg [extracellular space]
   Genes: mmp0711 or mmp1108

54. magnesium transport via ABC system, EC 3.6.3.2, 7.2.2.m
   H2O [cytosol] + Mg [extracellular space] + ATP [cytosol] => H [cytosol] + Mg [cytosol] + Phosphate [cytosol] + ADP [cytosol]

Genes: mmp0711, mmp1108, mmp1098, mmp0345, mmp1095, mmp1097, mmp1096, mmp1099, mmp0027, mmp0484, mmp1430, mmp1599, mmp1260, mmp1197, mmp1198, mmp1700, mmp0220, mmp0221, mmp0866, mmp0867, mmp0868, mmp0666, mmp1224, mmp0229, mmp0455, mmp0681, mmp0689, mmp0630, mmp1301, mmp0789, mmp0100, mmp0587, mmp0679, mmp0707, mmp0864, mmp0110, mmp1518, mmp0108, mmp0109, mmp0196, mmp0197, mmp0198, mmp1181, mmp1182, mmp1183, mmp1165, mmp1641, mmp0510, mmp0720, mmp0068, mmp0065, mmp1511, mmp0205, mmp0206, mmp0207, mmp0504, mmp0505, mmp0506, mmp0514, mmp0515, mmp0516, mmp1650, mmp1651, mmp1652, mmp0888, mmp0886, mmp1482, mmp1483, mmp1484, mmp0520, mmp0710